Transport, Inner Membrane in an organism or community that the file does not name (part 2 of 3)
Subsystem of SRR9220622.asm1 (Gibbons-Lab/2021_microbiome_course_data), a genome-scale metabolic model of an organism or community that the file does not name. It holds 406 reactions and 340 genes.
The model file names no subsystems; reactions are grouped by the subsystem or pathway that their identifiers have in BiGG, VMH, KEGG or MetaCyc, so a group may be only a fragment of its pathway.

reaction | equation | compartment | EC | gene rule | PMID
GLCRt2rpp: D-glucarate transport via proton symport, reversible (periplasm) | D-Glucarate [periplasm] + H+ [periplasm] -> D-Glucarate [cytosol] + H+ [cytosol] | several | - | k141_321_57 or k141_403_76 or k141_484_10 or k141_549_3 | -
GLCURt2rpp: D-glucuronate transport via proton symport, reversible (periplasm) | D-Glucuronate [periplasm] + H+ [periplasm] -> D-Glucuronate [cytosol] + H+ [cytosol] | several | - | k141_147_68 or k141_321_23 or k141_343_41 or (k141_156_4 and k141_172_42) | -
GLCabcpp: D-glucose transport via ABC system (periplasm) | ATP [cytosol] + D-Glucose [periplasm] + H2O [cytosol] -> ADP [cytosol] + D-Glucose [cytosol] + H+ [cytosol] + Phosphate [cytosol] | several | 3.6.3.17 | (k141_460_111 and k141_460_112) or (k141_549_105 and k141_549_106 and k141_549_107) | -
GLCt2pp: D-glucose transport in via proton symport (periplasm) | D-Glucose [periplasm] + H+ [periplasm] -> D-Glucose [cytosol] + H+ [cytosol] | several | - | k141_156_17 or k141_48_45 | -
GLNabcpp: L-glutamine transport via ABC system (periplasm) | ATP [cytosol] + L-Glutamine [periplasm] + H2O [cytosol] -> ADP [cytosol] + L-Glutamine [cytosol] + H+ [cytosol] + Phosphate [cytosol] | several | 3.6.3.21 | (k141_311_45 and k141_411_287) or (k141_538_38 and k141_538_39 and k141_538_40) | -
GLUabcpp: L-glutamate transport via ABC system (periplasm) | ATP [cytosol] + L-Glutamate [periplasm] + H2O [cytosol] -> ADP [cytosol] + L-Glutamate [cytosol] + H+ [cytosol] + Phosphate [cytosol] | several | 3.6.3.21 | (k141_247_112 and k141_247_113 and k141_247_114 and k141_247_115) or (k141_311_41 and k141_311_42 and k141_311_44 and k141_311_45) | -
GLUABUTt7pp: 4-aminobutyrate/glutamate antiport (periplasm) | 4-Aminobutanoate [cytosol] + L-Glutamate [periplasm] <-> 4-Aminobutanoate [periplasm] + L-Glutamate [cytosol] | several | - | k141_115_84 | -
ABUTt2pp: 4-aminobutyrate transport in via proton symport (periplasm) | 4-Aminobutanoate [periplasm] + H+ [periplasm] -> 4-Aminobutanoate [cytosol] + H+ [cytosol] | several | - | k141_123_23 | -
GLUt2rpp: L-glutamate transport via proton symport, reversible (periplasm) | L-Glutamate [periplasm] + H+ [periplasm] -> L-Glutamate [cytosol] + H+ [cytosol] | several | - | k141_181_62 or k141_449_47 | -
GLUt4pp: Na+/glutamate symport (periplasm) | L-Glutamate [periplasm] + Sodium [periplasm] -> L-Glutamate [cytosol] + Sodium [cytosol] | several | - | k141_172_119 or k141_181_62 | -
GLYALDtpp: Glyceraldehyde facilitated diffusion (periplasm) | D-Glyceraldehyde [periplasm] <-> D-Glyceraldehyde [cytosol] | several | - | k141_343_59 | -
GLYC2Pabcpp: Sn-Glycerol 2-phosphate transport via ABC system (periplasm) | ATP [cytosol] + Glycerol 2-phosphate [periplasm] + H2O [cytosol] -> ADP [cytosol] + Glycerol 2-phosphate [cytosol] + H+ [cytosol] + Phosphate [cytosol] | several | - | k141_460_111 and k141_460_112 and k141_460_113 and k141_460_114 | -
GLYC3Pabcpp: Sn-Glycerol 3-phosphate transport via ABC system (periplasm) | ATP [cytosol] + Glycerol 3-phosphate [periplasm] + H2O [cytosol] -> ADP [cytosol] + Glycerol 3-phosphate [cytosol] + H+ [cytosol] + Phosphate [cytosol] | several | 3.6.3.20 | k141_460_111 and k141_460_112 and k141_460_113 and k141_460_114 | -
GLYC3Pt6pp: Glycerol-3-phosphate : phosphate antiporter (periplasm) | Glycerol 3-phosphate [periplasm] + Phosphate [cytosol] -> Glycerol 3-phosphate [cytosol] + Phosphate [periplasm] | several | - | k141_549_10 | -
GLYCAt2rpp: D-glycerate transport via proton symport, reversible (periplasm) | (R)-Glycerate [periplasm] + H+ [periplasm] -> (R)-Glycerate [cytosol] + H+ [cytosol] | several | - | k141_321_57 or k141_403_76 | -
GLYCLTt2rpp: Glycolate transport via proton symport, reversible (periplasm) | Glycolate [periplasm] + H+ [periplasm] -> Glycolate [cytosol] + H+ [cytosol] | several | - | k141_136_12 or k141_172_71 | -
GLYCLTt4pp: Glycolate transport via sodium symport (periplasm) | Glycolate [periplasm] + Sodium [periplasm] -> Glycolate [cytosol] + Sodium [cytosol] | several | - | k141_449_57 | -
GLYCtpp: Glycerol transport via channel (periplasm) | Glycerol [cytosol] <-> Glycerol [periplasm] | several | - | k141_343_59 (can also be spontaneous) | -
GUAt2pp: Guanine transport in via proton symport (periplasm) | Guanine [periplasm] + H+ [periplasm] -> Guanine [cytosol] + H+ [cytosol] | several | - | k141_156_74 or k141_172_120 or k141_424_33 or k141_484_38 | -
GUAtpp: Guanine transport via diffusion (periplasm) | Guanine [periplasm] <-> Guanine [cytosol] | several | - | k141_156_77 or k141_172_120 or k141_449_59 | -
H2Otpp: H2O transport via diffusion (periplasm) | H2O [periplasm] <-> H2O [cytosol] | several | - | k141_122_33 (can also be spontaneous) | -
H2St1pp: H2s transport (periplasm) | Hydrogen sulfide [cytosol] -> Hydrogen sulfide [periplasm] | several | - | none (spontaneous) | -
H2tpp: Hydrogen transport diffusion (periplasm) | Hydrogen [periplasm] <-> Hydrogen [cytosol] | several | - | (k141_209_26 and k141_50_36) (can also be spontaneous) | -
HAT40tpp: S 3 Hydroxyacetylthio acid transport diffusion C40   periplasm | 3 Hydroxy 4 acetylthiobutanoic acid [periplasm] <-> 3 Hydroxy 4 acetylthiobutanoic acid [cytosol] | several | - | - | -
HCINNMt2rpp: 3-hydroxycinnamic acid transport via proton symport, reversible (periplasm) | 3-hydroxycinnamic acid [periplasm] + H+ [periplasm] -> 3-hydroxycinnamic acid [cytosol] + H+ [cytosol] | several | - | k141_272_51 | -
HEXt2rpp: Hexanoate transport via proton symport, reversible (periplasm) | H+ [periplasm] + Hexanoate (n-C6:0) [periplasm] -> H+ [cytosol] + Hexanoate (n-C6:0) [cytosol] | several | - | k141_549_32 | -
HISabcpp: L-histidine transport via ABC system (periplasm) | ATP [cytosol] + H2O [cytosol] + L-Histidine [periplasm] -> ADP [cytosol] + H+ [cytosol] + L-Histidine [cytosol] + Phosphate [cytosol] | several | 3.6.3.21 | (k141_272_23 and k141_460_116 and k141_460_117 and k141_460_118) or (k141_311_41 and k141_311_42 and k141_311_44 and k141_311_45) or (k141_50_61 and k141_50_62 and k141_50_63 and k141_50_64) | -
HISt2rpp: L-histidine reversible transport via proton symport (periplasm) | H+ [periplasm] + L-Histidine [periplasm] -> H+ [cytosol] + L-Histidine [cytosol] | several | - | k141_181_227 or k141_460_135 | -
HOMt2pp: L-homoserineserine efflux via proton symport | H+ [periplasm] + L-Homoserine [cytosol] -> H+ [cytosol] + L-Homoserine [periplasm] | several | - | k141_139_8 or k141_538_42 | -
HPPPNt2rpp: 3-(3-hydroxyphenyl)propionate transport via proton symport, reversible (periplasm) | 3-(3-hydroxy-phenyl)propionate [periplasm] + H+ [periplasm] -> 3-(3-hydroxy-phenyl)propionate [cytosol] + H+ [cytosol] | several | - | k141_272_51 | -
HXANt2pp: Hypoxanthine transport in via proton symport (periplasm) | H+ [periplasm] + Hypoxanthine [periplasm] -> H+ [cytosol] + Hypoxanthine [cytosol] | several | - | k141_424_33 or k141_484_38 | -
HYXNtpp: Hypoxanthine transport (periplasm) | Hypoxanthine [periplasm] <-> Hypoxanthine [cytosol] | several | - | k141_156_77 or k141_449_59 | -
ICITt4pp: Citrate transport via sodium symport  periplasm | Isocitrate [periplasm] + Sodium [periplasm] -> Isocitrate [cytosol] + Sodium [cytosol] | several | - | k141_285_4 | -
ICITt_kt: Isocitrate transport in via proton symport | H+ [periplasm] + Isocitrate [periplasm] -> H+ [cytosol] + Isocitrate [cytosol] | several | - | k141_266_21 | -
ICITtupp: Isocitrate transport periplasm | Isocitrate [periplasm] -> Isocitrate [cytosol] | several | - | k141_285_4 | -
IDONt2rpp: L-idonate transport via proton symport, reversible (periplasm) | H+ [periplasm] + L-Idonate [periplasm] -> H+ [cytosol] + L-Idonate [cytosol] | several | 3.6.3 | k141_147_132 | -
INDOLEt2pp: Indole transport via proton symport, irreversible (periplasm) | H+ [periplasm] + Indole [periplasm] -> H+ [cytosol] + Indole [cytosol] | several | - | k141_69_30 or (k141_311_36 and k141_67_31) or (k141_311_36 and k141_69_31) or (k141_450_35 and k141_69_30) or (k141_311_36 and k141_67_31 and k141_69_31) | -
INDOLEt2rpp: Indole transport via proton symport, reversible (periplasm) | H+ [periplasm] + Indole [periplasm] -> H+ [cytosol] + Indole [cytosol] | several | - | k141_321_89 | -
INOSTt4pp: Na+/myo-inositol symporter (periplasm) | Myo-Inositol [periplasm] + Sodium [periplasm] -> Myo-Inositol [cytosol] + Sodium [cytosol] | several | - | k141_484_21 | -
ISETACabcpp: Isethionate transport via ABC system (periplasm) | ATP [cytosol] + H2O [cytosol] + Isethionic acid [periplasm] -> ADP [cytosol] + H+ [cytosol] + Isethionic acid [cytosol] + Phosphate [cytosol] | several | - | k141_209_62 or k141_380_4 or (k141_209_62 and k141_209_65) or (k141_209_64 and k141_380_4) or (k141_209_62 and k141_209_64 and k141_209_65) or (k141_209_64 and k141_380_3 and k141_380_4) or (k141_380_3 and k141_380_4 and k141_380_5) | -
LALADGLUtpp: L-alanyl-D-glutamate transport in via proton symport (periplasm) | L-alanine-D-glutamate [periplasm] + H+ [periplasm] -> L-alanine-D-glutamate [cytosol] + H+ [cytosol] | several | - | k141_247_76 or k141_411_7 or k141_442_4 or k141_450_7 | -
LALALGLUtpp: L-alanyl-L-glutamate transport in via proton symport (periplasm) | L-alanine-L-glutamate [periplasm] + H+ [periplasm] -> L-alanine-L-glutamate [cytosol] + H+ [cytosol] | several | - | k141_247_76 or k141_411_7 or k141_442_4 or k141_450_7 | -
LIPOt2pp: Lipoate transport via proton symport (periplasm) | H+ [periplasm] + Lipoate [periplasm] -> H+ [cytosol] + Lipoate [cytosol] | several | - | - | -
LYXt2pp: L-Lyxose transport via proton symport (periplasm) | H+ [periplasm] + L-Lyxose [periplasm] -> H+ [cytosol] + L-Lyxose [cytosol] | several | - | k141_343_39 | -
L_LACt2rpp: L-lactate reversible transport via proton symport (periplasm) | H+ [periplasm] + L-Lactate [periplasm] -> H+ [cytosol] + L-Lactate [cytosol] | several | - | k141_136_12 or k141_172_71 | -
MALDt2_2pp: D-Malate transport via proton symport (2 H) (periplasm) | 2 H+ [periplasm] + D-Malate [periplasm] -> 2 H+ [cytosol] + D-Malate [cytosol] | several | - | k141_365_12 | -
MALTHXabcpp: Maltohexaose transport via ABC system (periplasm) | ATP [cytosol] + H2O [cytosol] + Maltohexaose [periplasm] -> ADP [cytosol] + H+ [cytosol] + Maltohexaose [cytosol] + Phosphate [cytosol] | several | - | k141_290_10 and k141_290_11 and k141_290_12 and k141_290_9 | -
MALTPTabcpp: Maltopentaose transport via ABC system (periplasm) | ATP [cytosol] + H2O [cytosol] + Maltopentaose [periplasm] -> ADP [cytosol] + H+ [cytosol] + Maltopentaose [cytosol] + Phosphate [cytosol] | several | - | k141_290_10 and k141_290_11 and k141_290_12 and k141_290_9 | -
MALTTRabcpp: Maltotriose transport via ABC system (periplasm) | ATP [cytosol] + H2O [cytosol] + Maltotriose [periplasm] -> ADP [cytosol] + H+ [cytosol] + Maltotriose [cytosol] + Phosphate [cytosol] | several | 3.6.3 | k141_290_10 and k141_290_11 and k141_290_12 and k141_290_9 | -
MALTTTRabcpp: Maltotetraose transport via ABC system (periplasm) | ATP [cytosol] + H2O [cytosol] + Maltotetraose [periplasm] -> ADP [cytosol] + H+ [cytosol] + Maltotetraose [cytosol] + Phosphate [cytosol] | several | 3.6.3 | k141_290_10 and k141_290_11 and k141_290_12 and k141_290_9 | -
MALTabcpp: Maltose transport via ABC system (periplasm) | ATP [cytosol] + H2O [cytosol] + Maltose [periplasm] -> ADP [cytosol] + H+ [cytosol] + Maltose [cytosol] + Phosphate [cytosol] | several | 3.6.3.19 | k141_290_10 and k141_290_11 and k141_290_12 and k141_290_9 | -
MALt2_2pp: Malate transport via proton symport (2 H) (periplasm) | 2 H+ [periplasm] + L-Malate [periplasm] -> 2 H+ [cytosol] + L-Malate [cytosol] | several | - | k141_365_12 | -
MALt2_3pp: Malate transport via proton symport (3 H) (periplasm) | 3 H+ [periplasm] + L-Malate [periplasm] -> 3 H+ [cytosol] + L-Malate [cytosol] | several | - | k141_147_4 or k141_442_12 | -
MAN6Pt6_2pp: Mannose-6-phosphate transport via phosphate antiport (periplasm) | D-Mannose 6-phosphate [periplasm] + 2 Phosphate [cytosol] -> D-Mannose 6-phosphate [cytosol] + 2 Phosphate [periplasm] | several | - | k141_484_36 | -
MEOHtrpp: Methanol reversible transport via diffusion (periplasm) | Methanol [periplasm] <-> Methanol [cytosol] | several | - | none (spontaneous) | -
METDabcpp: D-methionine transport via ABC system (periplasm) | ATP [cytosol] + H2O [cytosol] + D-Methionine [periplasm] -> ADP [cytosol] + H+ [cytosol] + D-Methionine [cytosol] + Phosphate [cytosol] | several | - | (k141_345_6 and k141_345_7) or (k141_345_5 and k141_345_6 and k141_345_7) | -
METGLCURt2pp: 1-O-methyl-Beta-D-glucuronate transport via proton symport (periplasm) | H+ [periplasm] + 1-O-methyl-Beta-D-glucuronate [periplasm] -> H+ [cytosol] + 1-O-methyl-Beta-D-glucuronate [cytosol] | several | - | k141_330_4 | -
METSOX1abcpp: L-methionine S-oxide transport via ABC system (periplasm) | ATP [cytosol] + H2O [cytosol] + L-Methionine Sulfoxide [periplasm] -> ADP [cytosol] + H+ [cytosol] + L-Methionine Sulfoxide [cytosol] + Phosphate [cytosol] | several | - | - | -
METSOX2abcpp: L-methionine R-oxide transport via ABC system (periplasm) | ATP [cytosol] + H2O [cytosol] + L-methionine-R-sulfoxide [periplasm] -> ADP [cytosol] + H+ [cytosol] + L-methionine-R-sulfoxide [cytosol] + Phosphate [cytosol] | several | - | - | -
MGt2pp: Magnesium transport in via proton symport (periplasm) | H+ [periplasm] + Magnesium [periplasm] -> H+ [cytosol] + Magnesium [cytosol] | several | - | k141_139_18 | -
MMETt2pp: S-methylmethionine permease (periplasm) | H+ [periplasm] + S-Methyl-L-methionine [periplasm] -> H+ [cytosol] + S-Methyl-L-methionine [cytosol] | several | - | k141_549_98 | -
MSO3abcpp: Methanesulfonate transport via ABC system (periplasm) | ATP [cytosol] + H2O [cytosol] + Methanesulfonate [periplasm] -> ADP [cytosol] + H+ [cytosol] + Methanesulfonate [cytosol] + Phosphate [cytosol] | several | - | k141_209_62 or k141_380_4 or (k141_209_62 and k141_209_65) or (k141_209_64 and k141_380_4) or (k141_209_62 and k141_209_64 and k141_209_65) or (k141_209_64 and k141_380_3 and k141_380_4) | -
M_XYLtpp: Passive diffusion | M-Xylene [periplasm] <-> M-Xylene [cytosol] | several | - | - | -
NACt1pp: Nicotinic acid transport via proton symport  periplasm | H+ [periplasm] + Nicotinate [periplasm] -> H+ [cytosol] + Nicotinate [cytosol] | several | - | k141_549_22 | -
NH4t3pp: Ammonia transport out via proton antiport | H+ [periplasm] + Ammonium [cytosol] -> H+ [cytosol] + Ammonium [periplasm] | several | - | k141_362_4 | -
NMNPtpp: NMN permease (periplasm) | NMN [periplasm] -> NMN [cytosol] | several | - | k141_247_18 | -
NO3abcpp: Nitrate transport via ABC system (periplasm) | ATP [cytosol] + H2O [cytosol] + Nitrate [periplasm] -> ADP [cytosol] + H+ [cytosol] + Nitrate [cytosol] + Phosphate [cytosol] | several | 3.6.3.26 | k141_209_65 or (k141_209_64 and k141_380_4) or (k141_380_4 and k141_380_5) | -
NO3t2pp: Nitrate transport in via proton symport (periplasm) | H+ [periplasm] + Nitrate [periplasm] -> H+ [cytosol] + Nitrate [cytosol] | several | - | k141_115_57 | -
OAAt2_2pp: Oxaloacetate transport via proton symport 2 H  periplasm | 2 H+ [periplasm] + Oxaloacetate [periplasm] -> 2 H+ [cytosol] + Oxaloacetate [cytosol] | several | - | k141_365_12 | -
OROTt2_2pp: Orotate transport via proton symport (2 H) (periplasm) | 2 H+ [periplasm] + Orotate [periplasm] -> 2 H+ [cytosol] + Orotate [cytosol] | several | - | k141_365_12 | -
PA120abcpp: Phosphatidate transport via ABC system (n-C12:0, periplasm) | ATP [cytosol] + H2O [cytosol] + 1,2-didodecanoyl-sn-glycerol 3-phosphate [cytosol] -> ADP [cytosol] + H+ [cytosol] + 1,2-didodecanoyl-sn-glycerol 3-phosphate [periplasm] + Phosphate [cytosol] | several | - | k141_209_84 | -
PA140abcpp: Phosphatidate transport via ABC system (n-C14:0, periplasm) | ATP [cytosol] + H2O [cytosol] + 1,2-ditetradecanoyl-sn-glycerol 3-phosphate [cytosol] -> ADP [cytosol] + H+ [cytosol] + 1,2-ditetradecanoyl-sn-glycerol 3-phosphate [periplasm] + Phosphate [cytosol] | several | - | k141_209_84 | -
PA141abcpp: Phosphatidate transport via ABC system (n-C14:1, periplasm) | ATP [cytosol] + H2O [cytosol] + 1,2-ditetradec-7-enoyl-sn-glycerol 3-phosphate [cytosol] -> ADP [cytosol] + H+ [cytosol] + 1,2-ditetradec-7-enoyl-sn-glycerol 3-phosphate [periplasm] + Phosphate [cytosol] | several | - | k141_209_84 | -
PA160abcpp: Phosphatidate transport via ABC system (n-C16:0, periplasm) | ATP [cytosol] + H2O [cytosol] + 1,2-dihexadecanoyl-sn-glycerol 3-phosphate [cytosol] -> ADP [cytosol] + H+ [cytosol] + 1,2-dihexadecanoyl-sn-glycerol 3-phosphate [periplasm] + Phosphate [cytosol] | several | - | k141_209_84 | -
PA161abcpp: Phosphatidate transport via ABC system (n-C16:1, periplasm) | ATP [cytosol] + H2O [cytosol] + 1,2-dihexadec-9-enoyl-sn-glycerol 3-phosphate [cytosol] -> ADP [cytosol] + H+ [cytosol] + 1,2-dihexadec-9-enoyl-sn-glycerol 3-phosphate [periplasm] + Phosphate [cytosol] | several | - | k141_209_84 | -
PA180abcpp: Phosphatidate transport via ABC system (n-C18:0, periplasm) | ATP [cytosol] + H2O [cytosol] + 1,2-dioctadecanoyl-sn-glycerol 3-phosphate [cytosol] -> ADP [cytosol] + H+ [cytosol] + 1,2-dioctadecanoyl-sn-glycerol 3-phosphate [periplasm] + Phosphate [cytosol] | several | - | k141_209_84 | -
PA181abcpp: Phosphatidate transport via ABC system (n-C18:1, periplasm) | ATP [cytosol] + H2O [cytosol] + 1,2-dioctadec-11-enoyl-sn-glycerol 3-phosphate [cytosol] -> ADP [cytosol] + H+ [cytosol] + 1,2-dioctadec-11-enoyl-sn-glycerol 3-phosphate [periplasm] + Phosphate [cytosol] | several | - | k141_209_84 | -
PACt3: Phenylacetic acid transport via sodium symport MSF | Sodium [periplasm] + Phenylacetic acid [periplasm] <-> Sodium [cytosol] + Phenylacetic acid [cytosol] | several | - | k141_449_57 | -
PE120abcpp: Phosphatidylethanolamine transport via ABC system (n-C12:0, periplasm) | ATP [cytosol] + H2O [cytosol] + Phosphatidylethanolamine (didodecanoyl, n-C12:0) [cytosol] -> ADP [cytosol] + H+ [cytosol] + Phosphatidylethanolamine (didodecanoyl, n-C12:0) [periplasm] + Phosphate [cytosol] | several | - | k141_209_84 | -
PE140abcpp: Phosphatidylethanolamine transport via ABC system (n-C14:0, periplasm) | ATP [cytosol] + H2O [cytosol] + Phosphatidylethanolamine (ditetradecanoyl, n-C14:0) [cytosol] -> ADP [cytosol] + H+ [cytosol] + Phosphatidylethanolamine (ditetradecanoyl, n-C14:0) [periplasm] + Phosphate [cytosol] | several | - | k141_209_84 | -
PE141abcpp: Phosphatidylethanolamine transport via ABC system (n-C14:1, periplasm) | ATP [cytosol] + H2O [cytosol] + Phosphatidylethanolamine (ditetradec-7-enoyl, n-C14:1) [cytosol] -> ADP [cytosol] + H+ [cytosol] + Phosphatidylethanolamine (ditetradec-7-enoyl, n-C14:1) [periplasm] + Phosphate [cytosol] | several | - | k141_209_84 | -
PE160abcpp: Phosphatidylethanolamine transport via ABC system (n-C16:0, periplasm) | ATP [cytosol] + H2O [cytosol] + Phosphatidylethanolamine (dihexadecanoyl, n-C16:0) [cytosol] -> ADP [cytosol] + H+ [cytosol] + Phosphatidylethanolamine (dihexadecanoyl, n-C16:0) [periplasm] + Phosphate [cytosol] | several | - | k141_209_84 | -
PE161abcpp: Phosphatidylethanolamine transport via ABC system (n-C16:1, periplasm) | ATP [cytosol] + H2O [cytosol] + Phosphatidylethanolamine (dihexadec-9enoyl, n-C16:1) [cytosol] -> ADP [cytosol] + H+ [cytosol] + Phosphatidylethanolamine (dihexadec-9enoyl, n-C16:1) [periplasm] + Phosphate [cytosol] | several | - | k141_209_84 | -
PE180abcpp: Phosphatidylethanolamine transport via ABC system (n-C18:0, periplasm) | ATP [cytosol] + H2O [cytosol] + Phosphatidylethanolamine (dioctadecanoyl, n-C18:0) [cytosol] -> ADP [cytosol] + H+ [cytosol] + Phosphatidylethanolamine (dioctadecanoyl, n-C18:0) [periplasm] + Phosphate [cytosol] | several | - | k141_209_84 | -
PE181abcpp: Phosphatidylethanolamine transport via ABC system (n-C18:1, periplasm) | ATP [cytosol] + H2O [cytosol] + Phosphatidylethanolamine (dioctadec-11-enoyl, n-C18:1) [cytosol] -> ADP [cytosol] + H+ [cytosol] + Phosphatidylethanolamine (dioctadec-11-enoyl, n-C18:1) [periplasm] + Phosphate [cytosol] | several | - | k141_209_84 | -
PEPt6pp: Phosphoenolpyruvate phosphate antiporter periplasm | Phosphoenolpyruvate [periplasm] + Phosphate [cytosol] -> Phosphoenolpyruvate [cytosol] + Phosphate [periplasm] | several | - | k141_549_10 | -
ACGAptspp: N-Acetyl-D-glucosamine transport via PEP:Pyr PTS  (periplasm) | N-Acetyl-D-glucosamine [periplasm] + Phosphoenolpyruvate [cytosol] -> N-Acetyl-D-glucosamine 6-phosphate [cytosol] + Pyruvate [cytosol] | several | - | (k141_137_89 and k141_247_99) or (k141_137_87 and k141_137_89 and k141_518_60) or (k141_137_88 and k141_137_89 and k141_247_99) or (k141_137_87 and k141_137_88 and k141_137_89 and k141_518_60) | -
ACMANAptspp: N-acetyl-D-mannosamine transport via PTS  (periplasm) | N-Acetyl-D-mannosamine [periplasm] + Phosphoenolpyruvate [cytosol] -> N-Acetyl-D-mannosamine 6-phosphate [cytosol] + Pyruvate [cytosol] | several | - | (k141_137_89 and k141_411_192 and k141_411_193 and k141_411_194) or (k141_137_88 and k141_137_89 and k141_411_192 and k141_411_193 and k141_411_194) | -
ACMUMptspp: N-acetylmuramate transport via PEP:Pyr PTS (periplasm) | N-Acetylmuramate [periplasm] + Phosphoenolpyruvate [cytosol] -> N-acetylmuramate 6-phosphate [cytosol] + Pyruvate [cytosol] | several | - | (k141_137_87 and k141_137_88 and k141_137_89) or (k141_137_76 and k141_137_87 and k141_137_88 and k141_137_89) | -
ARBTptspp: Arbutin transport via PEP:Pyr PTS (periplasm) | Arbutin [periplasm] + Phosphoenolpyruvate [cytosol] -> Arbutin 6-phosphate [cytosol] + Pyruvate [cytosol] | several | - | (k141_137_88 and k141_137_89 and k141_323_6) or (k141_137_88 and k141_137_89 and k141_83_26) or (k141_137_88 and k141_137_89 and k141_83_27) | -
ASCBptspp: L-ascorbate transport via PEP:Pyr PTS (periplasm) | L-Ascorbate [periplasm] + Phosphoenolpyruvate [cytosol] -> L-ascorbate-6-phosphate [cytosol] + Pyruvate [cytosol] | several | - | (k141_137_88 and k141_137_89 and k141_147_57 and k141_147_58) or (k141_137_88 and k141_137_89 and k141_147_56 and k141_147_57 and k141_147_58) | -
CELBpts: Cellobiose transport via PEPPyr PTS | Cellobiose [extracellular space] + Phosphoenolpyruvate [cytosol] -> 6-Phospho-beta-D-glucosyl-(1,4)-D-glucose [cytosol] + Pyruvate [cytosol] | several | - | k141_137_88 or (k141_137_88 and k141_411_114) or (k141_137_88 and k141_137_89 and k141_83_26) or (k141_137_88 and k141_411_113 and k141_411_115) or (k141_137_88 and k141_276_11 and k141_411_114 and k141_411_115) or (k141_137_88 and k141_276_13 and k141_411_113 and k141_411_114) or (k141_137_88 and k141_411_113 and k141_411_114 and k141_411_115) or (k141_137_88 and k141_137_89 and k141_411_113 and k141_411_114 and k141_411_115) | -
CHTBSptspp: Chitobiose transport via PEP:Pyr PTS (periplasm) | N,N'-diacetylchitobiose [periplasm] + Phosphoenolpyruvate [cytosol] -> Diacetylchitobiose-6-phosphate [cytosol] + Pyruvate [cytosol] | several | - | k141_137_88 or (k141_137_88 and k141_137_89 and k141_411_113 and k141_411_114 and k141_411_115) | -
FRUpts2pp: Fructose transport via PEP:Pyr PTS (f6p generating) (periplasm) | D-Fructose [periplasm] + Phosphoenolpyruvate [cytosol] -> D-Fructose 6-phosphate [cytosol] + Pyruvate [cytosol] | several | - | (k141_137_89 and k141_411_192 and k141_411_193 and k141_411_194) or (k141_137_88 and k141_137_89 and k141_411_192 and k141_411_193 and k141_411_194) | -
FRUptspp: D-fructose transport via PEP:Pyr PTS (periplasm) | D-Fructose [periplasm] + Phosphoenolpyruvate [cytosol] -> D-Fructose 1-phosphate [cytosol] + Pyruvate [cytosol] | several | - | (k141_137_88 and k141_549_87) or (k141_137_89 and k141_549_85 and k141_549_87) or (k141_137_88 and k141_137_89 and k141_549_85 and k141_549_87) | -
GALTptspp: Galactitol transport via PEP:Pyr PTS (periplasm) | Galactitol [periplasm] + Phosphoenolpyruvate [cytosol] -> Galactitol 1-phosphate [cytosol] + Pyruvate [cytosol] | several | - | (k141_137_88 and k141_137_89 and k141_74_62 and k141_74_63) or (k141_137_88 and k141_137_89 and k141_74_61 and k141_74_62 and k141_74_63) | -
GAMptspp: D-glucosamine transport via PEP:Pyr PTS (periplasm) | D-Glucosamine [periplasm] + Phosphoenolpyruvate [cytosol] -> D-Glucosamine 6-phosphate [cytosol] + Pyruvate [cytosol] | several | - | (k141_137_89 and k141_411_192 and k141_411_193 and k141_411_194) or (k141_137_88 and k141_137_89 and k141_411_192 and k141_411_193 and k141_411_194) | -
GLCptspp: D-glucose transport via PEP:Pyr PTS (periplasm) | D-Glucose [periplasm] + Phosphoenolpyruvate [cytosol] -> D-Glucose 6-phosphate [cytosol] + Pyruvate [cytosol] | several | - | (k141_137_87 and k141_137_89) or (k141_137_87 and k141_137_88 and k141_137_89) or (k141_137_87 and k141_137_89 and k141_518_60) or (k141_137_87 and k141_137_88 and k141_137_89 and k141_518_60) or (k141_137_87 and k141_137_88 and k141_137_89 and k141_86_2) or (k141_137_89 and k141_411_192 and k141_411_193 and k141_411_194) or (k141_137_88 and k141_137_89 and k141_411_192 and k141_411_193 and k141_411_194) | -
MALTptspp: Maltose transport via PEP:Pyr PTS (periplasm) | Maltose [periplasm] + Phosphoenolpyruvate [cytosol] -> Maltose 6'-phosphate [cytosol] + Pyruvate [cytosol] | several | - | (k141_137_87 and k141_137_89) or (k141_137_87 and k141_137_88 and k141_137_89) or (k141_137_87 and k141_137_88 and k141_137_89 and k141_86_2) | -
MANGLYCptspp: 2-O-alpha-mannosyl-D-glycerate transport via PEP:Pyr PTS (periplasm) | 2(alpha-D-Mannosyl)-D-glycerate [periplasm] + Phosphoenolpyruvate [cytosol] -> 2(alpha-D-Mannosyl-6-phosphate)-D-glycerate [cytosol] + Pyruvate [cytosol] | several | - | k141_137_88 and k141_137_89 and k141_549_87 | -
MANptspp: D-mannose transport via PEP:Pyr PTS (periplasm) | D-Mannose [periplasm] + Phosphoenolpyruvate [cytosol] -> D-Mannose 6-phosphate [cytosol] + Pyruvate [cytosol] | several | - | (k141_137_89 and k141_411_192 and k141_411_193 and k141_411_194) or (k141_137_88 and k141_137_89 and k141_411_192 and k141_411_193 and k141_411_194) | -
MNLptspp: Mannitol transport via PEP:Pyr PTS (periplasm) | D-Mannitol [periplasm] + Phosphoenolpyruvate [cytosol] -> D-Mannitol 1-phosphate [cytosol] + Pyruvate [cytosol] | several | - | (k141_137_89 and k141_172_64) or (k141_137_88 and k141_137_89 and k141_172_64) or (k141_137_88 and k141_137_89 and k141_156_26 and k141_156_27) or (k141_137_88 and k141_137_89 and k141_83_13 and k141_83_14 and k141_83_15) | -
SBTptspp: D-sorbitol transport via PEP:Pyr PTS (periplasm) | Phosphoenolpyruvate [cytosol] + D-Sorbitol [periplasm] -> Pyruvate [cytosol] + D-Sorbitol 6-phosphate [cytosol] | several | - | k141_137_88 and k141_137_89 and k141_83_13 and k141_83_14 and k141_83_15 | -
SUCptspp: Sucrose transport via PEP:Pyr  (periplasm) | Phosphoenolpyruvate [cytosol] + Sucrose [periplasm] -> Pyruvate [cytosol] + Sucrose 6-phosphate [cytosol] | several | - | k141_323_6 or (k141_137_87 and k141_137_88 and k141_137_89) or (k141_137_76 and k141_137_87 and k141_137_88 and k141_137_89) | -
TAGptspp: D Tagatose transport via PEPPyr PTS periplasm | Phosphoenolpyruvate [cytosol] + D-Tagatose [periplasm] -> Pyruvate [cytosol] + D-Tagatose-1-phosphate [cytosol] | several | - | k141_137_88 and k141_549_85 and k141_549_87 | -
TREptspp: Trehalose transport via PEP:Pyr PTS (periplasm) | Phosphoenolpyruvate [cytosol] + Trehalose [periplasm] -> Pyruvate [cytosol] + Alpha,alpha'-Trehalose 6-phosphate [cytosol] | several | 2.7.1.69 | k141_484_18 or (k141_137_87 and k141_137_88 and k141_137_89) or (k141_137_87 and k141_137_89 and k141_147_109) or (k141_137_87 and k141_137_88 and k141_137_89 and k141_147_109) | -
PG120abcpp: Phosphatidylglycerol transport via ABC system (n-C12:0, periplasm) | ATP [cytosol] + H2O [cytosol] + Phosphatidylglycerol (didodecanoyl, n-C12:0) [cytosol] -> ADP [cytosol] + H+ [cytosol] + Phosphatidylglycerol (didodecanoyl, n-C12:0) [periplasm] + Phosphate [cytosol] | several | - | k141_209_84 | -
PG140abcpp: Phosphatidylglycerol transport via ABC system (n-C14:0, periplasm) | ATP [cytosol] + H2O [cytosol] + Phosphatidylglycerol (ditetradecanoyl, n-C14:0) [cytosol] -> ADP [cytosol] + H+ [cytosol] + Phosphatidylglycerol (ditetradecanoyl, n-C14:0) [periplasm] + Phosphate [cytosol] | several | - | k141_209_84 | -
PG141abcpp: Phosphatidylglycerol transport via ABC system (n-C14:1, periplasm) | ATP [cytosol] + H2O [cytosol] + Phosphatidylglycerol (ditetradec-7-enoyl, n-C14:1) [cytosol] -> ADP [cytosol] + H+ [cytosol] + Phosphatidylglycerol (ditetradec-7-enoyl, n-C14:1) [periplasm] + Phosphate [cytosol] | several | - | k141_209_84 | -
PG160abcpp: Phosphatidylglycerol transport via ABC system (n-C16:0, periplasm) | ATP [cytosol] + H2O [cytosol] + Phosphatidylglycerol (dihexadecanoyl, n-C16:0) [cytosol] -> ADP [cytosol] + H+ [cytosol] + Phosphatidylglycerol (dihexadecanoyl, n-C16:0) [periplasm] + Phosphate [cytosol] | several | - | k141_209_84 | -
PG161abcpp: Phosphatidylglycerol transport via ABC system (n-C16:1, periplasm) | ATP [cytosol] + H2O [cytosol] + Phosphatidylglycerol (dihexadec-9-enoyl, n-C16:1) [cytosol] -> ADP [cytosol] + H+ [cytosol] + Phosphatidylglycerol (dihexadec-9-enoyl, n-C16:1) [periplasm] + Phosphate [cytosol] | several | - | k141_209_84 | -
PG180abcpp: Phosphatidylglycerol transport via ABC system (n-C18:0, periplasm) | ATP [cytosol] + H2O [cytosol] + Phosphatidylglycerol (dioctadecanoyl, n-C18:0) [cytosol] -> ADP [cytosol] + H+ [cytosol] + Phosphatidylglycerol (dioctadecanoyl, n-C18:0) [periplasm] + Phosphate [cytosol] | several | - | k141_209_84 | -
PG181abcpp: Phosphatidylglycerol transport via ABC system (n-C18:1, periplasm) | ATP [cytosol] + H2O [cytosol] + Phosphatidylglycerol (dioctadec-11-enoyl, n-C18:1) [cytosol] -> ADP [cytosol] + H+ [cytosol] + Phosphatidylglycerol (dioctadec-11-enoyl, n-C18:1) [periplasm] + Phosphate [cytosol] | several | - | k141_209_84 | -
PGP120abcpp: Phosphatidylglycerophosphate transport via ABC system (n-C12:0, periplasm) | ATP [cytosol] + H2O [cytosol] + Phosphatidylglycerophosphate (didodecanoyl, n-C12:0) [cytosol] -> ADP [cytosol] + H+ [cytosol] + Phosphatidylglycerophosphate (didodecanoyl, n-C12:0) [periplasm] + Phosphate [cytosol] | several | - | k141_209_84 | -
PGP140abcpp: Phosphatidylglycerophosphate transport via ABC system (n-C14:0, periplasm) | ATP [cytosol] + H2O [cytosol] + Phosphatidylglycerophosphate (ditetradecanoyl, n-C14:0) [cytosol] -> ADP [cytosol] + H+ [cytosol] + Phosphatidylglycerophosphate (ditetradecanoyl, n-C14:0) [periplasm] + Phosphate [cytosol] | several | - | k141_209_84 | -
PGP141abcpp: Phosphatidylglycerophosphate transport via ABC system (n-C14:1, periplasm) | ATP [cytosol] + H2O [cytosol] + Phosphatidylglycerophosphate (ditetradec-7-enoyl, n-C14:1) [cytosol] -> ADP [cytosol] + H+ [cytosol] + Phosphatidylglycerophosphate (ditetradec-7-enoyl, n-C14:1) [periplasm] + Phosphate [cytosol] | several | - | k141_209_84 | -
PGP160abcpp: Phosphatidylglycerophosphate transport via ABC system (n-C16:0, periplasm) | ATP [cytosol] + H2O [cytosol] + Phosphatidylglycerophosphate (dihexadecanoyl, n-C16:0) [cytosol] -> ADP [cytosol] + H+ [cytosol] + Phosphatidylglycerophosphate (dihexadecanoyl, n-C16:0) [periplasm] + Phosphate [cytosol] | several | - | k141_209_84 | -
PGP161abcpp: Phosphatidylglycerophosphate transport via ABC system (n-C16:1, periplasm) | ATP [cytosol] + H2O [cytosol] + Phosphatidylglycerophosphate (dihexadec-9-enoyl, n-C16:1) [cytosol] -> ADP [cytosol] + H+ [cytosol] + Phosphatidylglycerophosphate (dihexadec-9-enoyl, n-C16:1) [periplasm] + Phosphate [cytosol] | several | - | k141_209_84 | -
PGP180abcpp: Phosphatidylglycerophosphate transport via ABC system (n-C18:0, periplasm) | ATP [cytosol] + H2O [cytosol] + Phosphatidylglycerophosphate (dioctadecanoyl, n-C18:0) [cytosol] -> ADP [cytosol] + H+ [cytosol] + Phosphatidylglycerophosphate (dioctadecanoyl, n-C18:0) [periplasm] + Phosphate [cytosol] | several | - | k141_209_84 | -
PGP181abcpp: Phosphatidylglycerophosphate transport via ABC system (n-C18:1, periplasm) | ATP [cytosol] + H2O [cytosol] + Phosphatidylglycerophosphate (dioctadec-11-enoyl, n-C18:1) [cytosol] -> ADP [cytosol] + H+ [cytosol] + Phosphatidylglycerophosphate (dioctadec-11-enoyl, n-C18:1) [periplasm] + Phosphate [cytosol] | several | - | k141_209_84 | -